Biosynthesis of secondary metabolites - Taylorella asinigenitalis 14/45 (part 1 of 2)
KEGG pathway tat01110
Organism: Taylorella asinigenitalis 14/45 (Prokaryotes > Bacteria > Betaproteobacteria > Taylorella)
Projected from a reference pathway through KEGG orthologs, so not all of it need apply to this organism.
Class: Pathway map

Heme biosynthesis, plants and bacteria, glutamate => heme (module M00121, complete in this genome)
1. L-Glutamate <=> L-Glutamyl-tRNA(Glu). tRNA(Glu) + L-Glutamate + ATP <=> L-Glutamyl-tRNA(Glu) + Diphosphate + AMP (R05578, EC 6.1.1.17). Catalysed by glutamyl-tRNA synthetase: gltX (KUM_1012).
2. L-Glutamyl-tRNA(Glu) <=> (S)-4-Amino-5-oxopentanoate. L-Glutamyl-tRNA(Glu) + NADPH + H+ <=> (S)-4-Amino-5-oxopentanoate + tRNA(Glu) + NADP+ (R04109, EC 1.2.1.70). Catalysed by glutamyl-tRNA reductase: KUM_1406.
3. (S)-4-Amino-5-oxopentanoate <=> 5-Aminolevulinate. 5-Aminolevulinate <=> (S)-4-Amino-5-oxopentanoate (R02272, EC 5.4.3.8). Catalysed by glutamate-1-semialdehyde 2,1-aminomutase: hemL (KUM_0993).
4. 5-Aminolevulinate <=> Porphobilinogen. 2 5-Aminolevulinate <=> Porphobilinogen + 2 H2O (R00036, EC 4.2.1.24). Catalysed by porphobilinogen synthase: KUM_0172.
5. Porphobilinogen <=> Hydroxymethylbilane. 4 Porphobilinogen + H2O <=> Hydroxymethylbilane + 4 Ammonia (R00084, EC 2.5.1.61). Catalysed by hydroxymethylbilane synthase: hemC (KUM_0808).
6. Hydroxymethylbilane <=> Uroporphyrinogen III. Hydroxymethylbilane <=> Uroporphyrinogen III + H2O (R03165, EC 4.2.1.75). Catalysed by uroporphyrinogen-III synthase: hemD (KUM_0807).
7. Uroporphyrinogen III <=> Coproporphyrinogen III. Uroporphyrinogen III <=> Coproporphyrinogen III + 4 CO2 (R03197, EC 4.1.1.37). Catalysed by uroporphyrinogen decarboxylase: UroD (KUM_1429).
8. Coproporphyrinogen III <=> Protoporphyrinogen IX. Coproporphyrinogen III + 2 S-Adenosyl-L-methionine <=> Protoporphyrinogen IX + 2 CO2 + 2 L-Methionine + 2 5'-Deoxyadenosine (R06895, EC 1.3.98.3). Catalysed by oxygen-independent coproporphyrinogen III oxidase: KUM_0920.
9. Protoporphyrinogen IX => Protoporphyrin. Protoporphyrinogen IX + 3 Acceptor <=> Protoporphyrin + 3 Reduced acceptor (R12605, EC 1.3.99.-). Catalysed by protoporphyrinogen IX oxidase: KUM_0393.
10. Protoporphyrin <=> Heme. Protoporphyrin + Fe2+ <=> Heme + 2 H+ (R00310, EC 4.98.1.1). Catalysed by protoporphyrin/coproporphyrin ferrochelatase: hemH (KUM_0704).

Threonine biosynthesis, aspartate => homoserine => threonine (module M00018, complete in this genome)
1. L-Aspartate <=> 4-Phospho-L-aspartate. ATP + L-Aspartate <=> ADP + 4-Phospho-L-aspartate (R00480, EC 2.7.2.4). Catalysed by aspartate kinase: ask (KUM_0370).
2. 4-Phospho-L-aspartate <=> L-Aspartate 4-semialdehyde. L-Aspartate 4-semialdehyde + Orthophosphate + NADP+ <=> 4-Phospho-L-aspartate + NADPH + H+ (R02291, EC 1.2.1.11). Catalysed by aspartate-semialdehyde dehydrogenase: asd (KUM_0024).
3. L-Aspartate 4-semialdehyde <=> L-Homoserine. L-Homoserine + NAD+ <=> L-Aspartate 4-semialdehyde + NADH + H+ (R01773, EC 1.1.1.3). Catalysed by homoserine dehydrogenase: KUM_0474. Alternatively: L-Homoserine + NADP+ <=> L-Aspartate 4-semialdehyde + NADPH + H+ (R01775, EC 1.1.1.3). Catalysed by homoserine dehydrogenase: KUM_0474.
4. L-Homoserine <=> O-Phospho-L-homoserine. ATP + L-Homoserine <=> ADP + O-Phospho-L-homoserine (R01771, EC 2.7.1.39). Catalysed by homoserine kinase type II: thrB (KUM_0014).
5. O-Phospho-L-homoserine <=> L-Threonine. O-Phospho-L-homoserine + H2O <=> L-Threonine + Orthophosphate (R01466, EC 4.2.3.1). Catalysed by threonine synthase: thrC (KUM_0475).

Leucine biosynthesis, 2-oxoisovalerate => 2-oxoisocaproate (module M00432, complete in this genome)
1. 3-Methyl-2-oxobutanoic acid + Acetyl-CoA <=> alpha-Isopropylmalate. alpha-Isopropylmalate + CoA <=> Acetyl-CoA + 3-Methyl-2-oxobutanoic acid + H2O (R01213, EC 2.3.3.13). Catalysed by 2-isopropylmalate synthase: leuA (KUM_0929).
2. alpha-Isopropylmalate <=> (2R,3S)-3-Isopropylmalate. alpha-Isopropylmalate <=> 2-Isopropylmaleate + H2O (R03968, EC 4.2.1.33). Catalysed by 3-isopropylmalate/(R)-2-methylmalate dehydratase large subunit: leuC2 (KUM_0021); 3-isopropylmalate/(R)-2-methylmalate dehydratase small subunit: leuD1 (KUM_0022). Then: (2R,3S)-3-Isopropylmalate <=> 2-Isopropylmaleate + H2O (R04001, EC 4.2.1.33). Catalysed by 3-isopropylmalate/(R)-2-methylmalate dehydratase large subunit: leuC2; 3-isopropylmalate/(R)-2-methylmalate dehydratase small subunit: leuD1.
3. (2R,3S)-3-Isopropylmalate => 4-Methyl-2-oxopentanoate. (2R,3S)-3-Isopropylmalate + NAD+ <=> (2S)-2-Isopropyl-3-oxosuccinate + NADH + H+ (R04426, EC 1.1.1.85). Catalysed by 3-isopropylmalate dehydrogenase: leuB (KUM_0023). Then: 4-Methyl-2-oxopentanoate + CO2 <=> (2S)-2-Isopropyl-3-oxosuccinate (R01652). Non-enzymatic.

Phenylalanine biosynthesis, chorismate => phenylpyruvate => phenylalanine (module M00024, complete in this genome)
1. Chorismate <=> Prephenate (R01715, EC 5.4.99.5). Catalysed by chorismate mutase / prephenate dehydratase: pheA (KUM_0417).
2. Prephenate <=> Phenylpyruvate. Prephenate <=> Phenylpyruvate + H2O + CO2 (R01373, EC 4.2.1.51). Catalysed by chorismate mutase / prephenate dehydratase: pheA.
3. Phenylpyruvate <=> L-Phenylalanine. L-Phenylalanine + 2-Oxoglutarate <=> Phenylpyruvate + L-Glutamate (R00694, EC 2.6.1.57). Catalysed by aromatic-amino-acid transaminase: tyrB (KUM_0043).

Cysteine biosynthesis, serine => cysteine (module M00021, complete in this genome)
1. L-Serine <=> O-Acetyl-L-serine. L-Serine + Acetyl-CoA <=> O-Acetyl-L-serine + CoA (R00586, EC 2.3.1.30). Catalysed by serine O-acetyltransferase: KUM_1359.
2. O-Acetyl-L-serine + Hydrogen sulfide <=> L-Cysteine. O-Acetyl-L-serine + Hydrogen sulfide <=> L-Cysteine + Acetate (R00897, EC 2.5.1.47). Catalysed by cysteine synthase: KUM_0846.

Valine/isoleucine biosynthesis, pyruvate => valine / 2-oxobutanoate => isoleucine (module M00019, partly present)
1. Pyruvate <=> (S)-2-Acetolactate. (S)-2-Acetolactate + CO2 <=> 2 Pyruvate (R00226, EC 2.2.1.6). Catalysed by acetolactate synthase I/II/III large subunit: ilvI (KUM_0349); acetolactate synthase I/III small subunit: ilvH (KUM_0348).
2. (S)-2-Acetolactate <=> 3-Hydroxy-3-methyl-2-oxobutanoic acid (R05071, EC 1.1.1.86). Catalysed by ketol-acid reductoisomerase: ilvC (KUM_0347).
3. 3-Hydroxy-3-methyl-2-oxobutanoic acid <=> (R)-2,3-Dihydroxy-3-methylbutanoate. (R)-2,3-Dihydroxy-3-methylbutanoate + NADP+ <=> 3-Hydroxy-3-methyl-2-oxobutanoic acid + NADPH + H+ (R04440, EC 1.1.1.86). Catalysed by ketol-acid reductoisomerase: ilvC.
  Alternative to steps 2-3: (S)-2-Acetolactate => (R)-2,3-Dihydroxy-3-methylbutanoate. (R)-2,3-Dihydroxy-3-methylbutanoate + NADP+ <=> (S)-2-Acetolactate + NADPH + H+ (R04439, EC 1.1.1.86). Catalysed by ketol-acid reductoisomerase: ilvC.
4. (R)-2,3-Dihydroxy-3-methylbutanoate <=> 3-Methyl-2-oxobutanoic acid. (R)-2,3-Dihydroxy-3-methylbutanoate <=> 3-Methyl-2-oxobutanoic acid + H2O (R04441, EC 4.2.1.9). Catalysed by dihydroxy-acid dehydratase: KUM_1355, KUM_1421.
5. 3-Methyl-2-oxobutanoic acid <=> L-Valine. Reaction R01214. No gene is listed for this step.
6. New starting compound: 2-Oxobutanoate <=> (S)-2-Aceto-2-hydroxybutanoate. Pyruvate + 2-Oxobutanoate <=> (S)-2-Aceto-2-hydroxybutanoate + CO2 (R08648, EC 2.2.1.6). Catalysed by acetolactate synthase I/II/III large subunit: ilvI; acetolactate synthase I/III small subunit: ilvH.
7. (S)-2-Aceto-2-hydroxybutanoate <=> (R)-3-Hydroxy-3-methyl-2-oxopentanoate (R05069, EC 1.1.1.86). Catalysed by ketol-acid reductoisomerase: ilvC.
8. (R)-3-Hydroxy-3-methyl-2-oxopentanoate <=> (R)-2,3-Dihydroxy-3-methylpentanoate. (R)-2,3-Dihydroxy-3-methylpentanoate + NADP+ <=> (R)-3-Hydroxy-3-methyl-2-oxopentanoate + NADPH + H+ (R05068, EC 1.1.1.86). Catalysed by ketol-acid reductoisomerase: ilvC.
9. (R)-2,3-Dihydroxy-3-methylpentanoate <=> (S)-3-Methyl-2-oxopentanoic acid. (R)-2,3-Dihydroxy-3-methylpentanoate <=> (S)-3-Methyl-2-oxopentanoic acid + H2O (R05070, EC 4.2.1.9). Catalysed by dihydroxy-acid dehydratase: KUM_1355, KUM_1421.
10. (S)-3-Methyl-2-oxopentanoic acid <=> L-Isoleucine. Reaction R02199. No gene is listed for this step.

Riboflavin biosynthesis, plants and bacteria, GTP => riboflavin/FMN/FAD (module M00125, partly present)
1. GTP <=> 2,5-Diamino-6-(5-phospho-D-ribosylamino)pyrimidin-4(3H)-one. GTP + 4 H2O <=> Formate + 2,5-Diamino-6-(5-phospho-D-ribosylamino)pyrimidin-4(3H)-one + 2 Orthophosphate (R00425, EC 3.5.4.25). Catalysed by 3,4-dihydroxy 2-butanone 4-phosphate synthase / GTP cyclohydrolase II: ribB2 (KUM_0216).
2. 2,5-Diamino-6-(5-phospho-D-ribosylamino)pyrimidin-4(3H)-one <=> 5-Amino-6-(5'-phosphoribosylamino)uracil. 2,5-Diamino-6-(5-phospho-D-ribosylamino)pyrimidin-4(3H)-one + H2O <=> 5-Amino-6-(5'-phosphoribosylamino)uracil + Ammonia (R03459, EC 3.5.4.26). Catalysed by diaminohydroxyphosphoribosylaminopyrimidine deaminase / 5-amino-6-(5-phosphoribosylamino)uracil reductase: ribD (KUM_1024).
3. 5-Amino-6-(5'-phosphoribosylamino)uracil <=> 5-Amino-6-(5'-phospho-D-ribitylamino)uracil. 5-Amino-6-(5'-phospho-D-ribitylamino)uracil + NADP+ <=> 5-Amino-6-(5'-phosphoribosylamino)uracil + NADPH + H+ (R03458, EC 1.1.1.193). Catalysed by diaminohydroxyphosphoribosylaminopyrimidine deaminase / 5-amino-6-(5-phosphoribosylamino)uracil reductase: ribD.
4. 5-Amino-6-(5'-phospho-D-ribitylamino)uracil <=> 5-Amino-6-(1-D-ribitylamino)uracil. Reaction R07280. No gene is listed for this step.
5. New starting compound: D-Ribulose 5-phosphate <=> L-3,4-Dihydroxybutan-2-one 4-phosphate. D-Ribulose 5-phosphate <=> L-3,4-Dihydroxybutan-2-one 4-phosphate + Formate (R07281, EC 4.1.99.12). Catalysed by 3,4-dihydroxy 2-butanone 4-phosphate synthase / GTP cyclohydrolase II: ribB2.
6. 5-Amino-6-(1-D-ribitylamino)uracil + L-3,4-Dihydroxybutan-2-one 4-phosphate <=> 6,7-Dimethyl-8-(D-ribityl)lumazine. 5-Amino-6-(1-D-ribitylamino)uracil + L-3,4-Dihydroxybutan-2-one 4-phosphate <=> 6,7-Dimethyl-8-(D-ribityl)lumazine + 2 H2O + Orthophosphate (R04457, EC 2.5.1.78). Catalysed by 6,7-dimethyl-8-ribityllumazine synthase: ribH (KUM_0217).
7. 6,7-Dimethyl-8-(D-ribityl)lumazine <=> Riboflavin. 2 6,7-Dimethyl-8-(D-ribityl)lumazine <=> Riboflavin + 5-Amino-6-(1-D-ribitylamino)uracil (R00066, EC 2.5.1.9). Catalysed by riboflavin synthase: ribE (KUM_1025).
8. Riboflavin <=> FMN. ATP + Riboflavin <=> ADP + FMN (R00549, EC 2.7.1.26). Catalysed by riboflavin kinase / FMN adenylyltransferase: ribF (KUM_0269).
9. FMN <=> FAD. ATP + FMN <=> Diphosphate + FAD (R00161, EC 2.7.7.2). Catalysed by riboflavin kinase / FMN adenylyltransferase: ribF.

Lysine biosynthesis, DAP aminotransferase pathway, aspartate => lysine (module M00527, partly present)
1. L-Aspartate <=> 4-Phospho-L-aspartate. Reaction R00480 (ask), as in step 1 of module M00018.
2. 4-Phospho-L-aspartate <=> L-Aspartate 4-semialdehyde. Reaction R02291 (asd), as in step 2 of module M00018.
3. L-Aspartate 4-semialdehyde <=> (2S,4S)-4-Hydroxy-2,3,4,5-tetrahydrodipicolinate. L-Aspartate 4-semialdehyde + Pyruvate <=> (2S,4S)-4-Hydroxy-2,3,4,5-tetrahydrodipicolinate + H2O (R10147, EC 4.3.3.7). Catalysed by 4-hydroxy-tetrahydrodipicolinate synthase: dapA2 (KUM_0327).
4. (2S,4S)-4-Hydroxy-2,3,4,5-tetrahydrodipicolinate <=> 2,3,4,5-Tetrahydrodipicolinate. 2,3,4,5-Tetrahydrodipicolinate + NAD+ + H2O <=> (2S,4S)-4-Hydroxy-2,3,4,5-tetrahydrodipicolinate + NADH + H+ (R04198, EC 1.17.1.8). Catalysed by 4-hydroxy-tetrahydrodipicolinate reductase: dapB (KUM_0700). Alternatively: 2,3,4,5-Tetrahydrodipicolinate + NADP+ + H2O <=> (2S,4S)-4-Hydroxy-2,3,4,5-tetrahydrodipicolinate + NADPH + H+ (R04199, EC 1.17.1.8). Catalysed by 4-hydroxy-tetrahydrodipicolinate reductase: dapB.
5. 2,3,4,5-Tetrahydrodipicolinate <=> LL-2,6-Diaminoheptanedioate. Reaction R07613. No gene is listed for this step.
6. LL-2,6-Diaminoheptanedioate <=> meso-2,6-Diaminoheptanedioate (R02735, EC 5.1.1.7). Catalysed by diaminopimelate epimerase: dapF (KUM_0744).
7. meso-2,6-Diaminoheptanedioate <=> L-Lysine. meso-2,6-Diaminoheptanedioate <=> L-Lysine + CO2 (R00451, EC 4.1.1.20). Catalysed by diaminopimelate decarboxylase: lysA (KUM_0166).

C5 isoprenoid biosynthesis, non-mevalonate pathway (module M00096, partly present)
1. D-Glyceraldehyde 3-phosphate + Pyruvate <=> 1-Deoxy-D-xylulose 5-phosphate. Pyruvate + D-Glyceraldehyde 3-phosphate <=> 1-Deoxy-D-xylulose 5-phosphate + CO2 (R05636, EC 2.2.1.7). Catalysed by 1-deoxy-D-xylulose-5-phosphate synthase: dxs (KUM_0296).
2. 1-Deoxy-D-xylulose 5-phosphate <=> 2-C-Methyl-D-erythritol 4-phosphate. 2-C-Methyl-D-erythritol 4-phosphate + NADP+ <=> 1-Deoxy-D-xylulose 5-phosphate + NADPH + H+ (R05688, EC 1.1.1.267). Catalysed by 1-deoxy-D-xylulose-5-phosphate reductoisomerase: dxr (KUM_0098).
3. 2-C-Methyl-D-erythritol 4-phosphate <=> 4-(Cytidine 5'-diphospho)-2-C-methyl-D-erythritol. Reaction R05633. No gene is listed for this step.
4. 4-(Cytidine 5'-diphospho)-2-C-methyl-D-erythritol <=> 2-Phospho-4-(cytidine 5'-diphospho)-2-C-methyl-D-erythritol. 4-(Cytidine 5'-diphospho)-2-C-methyl-D-erythritol + ATP <=> 2-Phospho-4-(cytidine 5'-diphospho)-2-C-methyl-D-erythritol + ADP (R05634, EC 2.7.1.148). Catalysed by 4-diphosphocytidyl-2-C-methyl-D-erythritol kinase: ispE (KUM_1279).
5. 2-Phospho-4-(cytidine 5'-diphospho)-2-C-methyl-D-erythritol <=> 2-C-Methyl-D-erythritol 2,4-cyclodiphosphate. Reaction R05637. No gene is listed for this step.
6. 2-C-Methyl-D-erythritol 2,4-cyclodiphosphate <=> 1-Hydroxy-2-methyl-2-butenyl 4-diphosphate. 2-C-Methyl-D-erythritol 2,4-cyclodiphosphate + 2 Reduced ferredoxin <=> 1-Hydroxy-2-methyl-2-butenyl 4-diphosphate + H2O + 2 Oxidized ferredoxin (R08689, EC 1.17.7.1). Catalysed by (E)-4-hydroxy-3-methylbut-2-enyl-diphosphate synthase: ispG (KUM_0798). Alternatively: 1-Hydroxy-2-methyl-2-butenyl 4-diphosphate + H2O + Oxidized flavodoxin <=> 2-C-Methyl-D-erythritol 2,4-cyclodiphosphate + Reduced flavodoxin (R10859, EC 1.17.7.3). Catalysed by (E)-4-hydroxy-3-methylbut-2-enyl-diphosphate synthase: ispG.
7. 1-Hydroxy-2-methyl-2-butenyl 4-diphosphate <=> Isopentenyl diphosphate. 1-Hydroxy-2-methyl-2-butenyl 4-diphosphate + 2 Reduced ferredoxin + 2 H+ <=> Isopentenyl diphosphate + 2 Oxidized ferredoxin + H2O (R05884, EC 1.17.7.4). Catalysed by 4-hydroxy-3-methylbut-2-en-1-yl diphosphate reductase: ispH (KUM_1180).
8. Isopentenyl diphosphate <=> Dimethylallyl diphosphate. Reaction R01123. No gene is listed for this step.

Ubiquinone biosynthesis, prokaryotes, chorismate (+ polyprenyl-PP) => ubiquinol (module M00117, partly present)
1. Chorismate <=> 4-Hydroxybenzoate. Reaction R01302. No gene is listed for this step.
2. 4-Hydroxybenzoate + all-trans-Polyprenyl diphosphate <=> 4-Hydroxy-3-polyprenylbenzoate. all-trans-Polyprenyl diphosphate + 4-Hydroxybenzoate <=> 4-Hydroxy-3-polyprenylbenzoate + Diphosphate (R05000, EC 2.5.1.39). Catalysed by 4-hydroxybenzoate polyprenyltransferase: KUM_0951.
3. 4-Hydroxy-3-polyprenylbenzoate <=> 2-Polyprenylphenol. 2-Polyprenylphenol + CO2 <=> 4-Hydroxy-3-polyprenylbenzoate (R04985, EC 4.1.1.98). Catalysed by 4-hydroxy-3-polyprenylbenzoate decarboxylase: ubiD (KUM_1056); flavin prenyltransferase: KUM_1410.
4. 2-Polyprenylphenol <=> 2-Polyprenyl-6-hydroxyphenol. Reaction R08768. No gene is listed for this step.
5. 2-Polyprenyl-6-hydroxyphenol <=> 2-Polyprenyl-6-methoxyphenol. 2-Polyprenyl-6-hydroxyphenol + S-Adenosyl-L-methionine <=> 2-Polyprenyl-6-methoxyphenol + S-Adenosyl-L-homocysteine (R08769, EC 2.1.1.222). Catalysed by 2-polyprenyl-6-hydroxyphenyl methylase / 3-demethylubiquinone-9 3-methyltransferase: ubiG (KUM_0421).
6. 2-Polyprenyl-6-methoxyphenol <=> 2-Methoxy-6-all-trans-polyprenyl-1,4-benzoquinol. Reaction R12658. No gene is listed for this step.
7. 2-Methoxy-6-all-trans-polyprenyl-1,4-benzoquinol <=> 5-Methoxy-2-methyl-3-(all-trans-polyprenyl)benzene-1,4-diol. S-Adenosyl-L-methionine + 2-Methoxy-6-all-trans-polyprenyl-1,4-benzoquinol <=> S-Adenosyl-L-homocysteine + 5-Methoxy-2-methyl-3-(all-trans-polyprenyl)benzene-1,4-diol (R09737, EC 2.1.1.201). Catalysed by demethylmenaquinone methyltransferase / 2-methoxy-6-polyprenyl-1,4-benzoquinol methylase: ubiE (KUM_1391).
8. 5-Methoxy-2-methyl-3-(all-trans-polyprenyl)benzene-1,4-diol <=> 3-Demethylubiquinol. Reaction R12067. No gene is listed for this step.
9. 3-Demethylubiquinol <=> Ubiquinol. S-Adenosyl-L-methionine + 3-Demethylubiquinol <=> S-Adenosyl-L-homocysteine + Ubiquinol (R12657, EC 2.1.1.64). Catalysed by 2-polyprenyl-6-hydroxyphenyl methylase / 3-demethylubiquinone-9 3-methyltransferase: ubiG.

Ornithine-ammonia cycle (module M00978, partly present)
1. Ammonia <=> L-Glutamine. ATP + L-Glutamate + Ammonia <=> ADP + Orthophosphate + L-Glutamine (R00253, EC 6.3.1.2). Catalysed by glutamine synthetase: glnA (KUM_0285).
2. L-Glutamine <=> Carbamoyl phosphate. 2 ATP + L-Glutamine + HCO3- + H2O <=> 2 ADP + Orthophosphate + L-Glutamate + Carbamoyl phosphate (R00575, EC 6.3.5.5). Catalysed by carbamoyl-phosphate synthase large subunit: carB (KUM_0676); carbamoyl-phosphate synthase small subunit: carA (KUM_0675).
3. Carbamoyl phosphate <=> L-Citrulline. Carbamoyl phosphate + L-Ornithine <=> Orthophosphate + L-Citrulline (R01398, EC 2.1.3.3). Catalysed by ornithine carbamoyltransferase: argD (KUM_0138).
4. L-Citrulline <=> N-(L-Arginino)succinate. ATP + L-Citrulline + L-Aspartate <=> AMP + Diphosphate + N-(L-Arginino)succinate (R01954, EC 6.3.4.5). Catalysed by argininosuccinate synthase: argG (KUM_0139).
5. N-(L-Arginino)succinate <=> L-Arginine. N-(L-Arginino)succinate <=> Fumarate + L-Arginine (R01086, EC 4.3.2.1). Catalysed by argininosuccinate lyase: argH (KUM_0050).
6. L-Arginine <=> CO2 + Ammonia. Reaction R13308. No gene is listed for this step.

Glyoxylate cycle (module M00012, partly present)
1. Acetyl-CoA + Oxaloacetate <=> Citrate. Citrate + CoA <=> Acetyl-CoA + H2O + Oxaloacetate (R00351, EC 2.3.3.1). Catalysed by citrate synthase: gltA (KUM_0435).
2. Citrate <=> cis-Aconitate. Citrate <=> cis-Aconitate + H2O (R01325, EC 4.2.1.3). Catalysed by aconitate hydratase 2 / 2-methylisocitrate dehydratase: acnB (KUM_0364).
3. cis-Aconitate <=> Isocitrate. Isocitrate <=> cis-Aconitate + H2O (R01900, EC 4.2.1.3). Catalysed by aconitate hydratase 2 / 2-methylisocitrate dehydratase: acnB.
4. Isocitrate <=> Glyoxylate. Reaction R00479. No gene is listed for this step.
5. Acetyl-CoA + Glyoxylate => (S)-Malate. Reaction R00472 or R00473 then R10612. No gene is listed for this step.
6. (S)-Malate <=> Oxaloacetate. (S)-Malate + NAD+ <=> Oxaloacetate + NADH + H+ (R00342, EC 1.1.1.37). Catalysed by malate dehydrogenase: KUM_0429.

C10-C20 isoprenoid biosynthesis, bacteria (module M00364, partly present)
1. Dimethylallyl diphosphate + Isopentenyl diphosphate <=> Geranyl diphosphate. Dimethylallyl diphosphate + Isopentenyl diphosphate <=> Diphosphate + Geranyl diphosphate (R01658, EC 2.5.1.1). Catalysed by farnesyl diphosphate synthase: ispA (KUM_0297).
2. Geranyl diphosphate + Isopentenyl diphosphate <=> trans,trans-Farnesyl diphosphate. Geranyl diphosphate + Isopentenyl diphosphate <=> Diphosphate + trans,trans-Farnesyl diphosphate (R02003, EC 2.5.1.10). Catalysed by farnesyl diphosphate synthase: ispA.
3. trans,trans-Farnesyl diphosphate + Isopentenyl diphosphate <=> Geranylgeranyl diphosphate. Reaction R02061. No gene is listed for this step.

Further reactions
  Geranylgeranyl diphosphate <=> Prephytoene diphosphate. 2 Geranylgeranyl diphosphate <=> Diphosphate + Prephytoene diphosphate (R02065, EC 2.5.1.32). Catalysed by 15-cis-phytoene synthase: KUM_0476.
  Prephytoene diphosphate <=> 15-cis-Phytoene. Prephytoene diphosphate <=> Diphosphate + 15-cis-Phytoene (R04218, EC 2.5.1.32). Catalysed by 15-cis-phytoene synthase: KUM_0476.
  trans-Anhydromevalonate 5-phosphate <=> Isopentenyl phosphate. trans-Anhydromevalonate 5-phosphate <=> Isopentenyl phosphate + CO2 (R12895, EC 4.1.1.126). Catalysed by flavin prenyltransferase: KUM_1410.
  5-(5-Phospho-D-ribosylaminoformimino)-1-(5-phosphoribosyl)-imidazole-4-carboxamide <=> N-(5'-Phospho-D-1'-ribulosylformimino)-5-amino-1-(5''-phospho-D-ribosyl)-4-imidazolecarboxamide (R04640, EC 5.3.1.16). Catalysed by phosphoribosylformimino-5-aminoimidazole carboxamide ribotide isomerase: hisA (KUM_1108).
  2-Phosphoglycolate <=> Glycolate. 2-Phosphoglycolate + H2O <=> Glycolate + Orthophosphate (R01334, EC 3.1.3.18). Catalysed by phosphoglycolate phosphatase: KUM_0558.
  Hydrogen peroxide <=> Oxygen. 2 Hydrogen peroxide <=> Oxygen + 2 H2O (R00009, EC 1.11.1.6). Catalysed by catalase: KUM_0610.
  Glyoxylate + L-Glutamate <=> 2-Oxoglutarate + Glycine. Glycine + 2-Oxoglutarate <=> Glyoxylate + L-Glutamate (R00372, EC 2.6.1.-). Catalysed by 2-aminoadipate transaminase: KUM_0365.
  Glycine <=> L-Serine. 5,10-Methylenetetrahydrofolate + Glycine + H2O <=> Tetrahydrofolate + L-Serine (R00945, EC 2.1.2.1). Catalysed by glycine hydroxymethyltransferase: glyA (KUM_1022).
  Glycine <=> Ammonia. Glycine + Tetrahydrofolate + NAD+ <=> 5,10-Methylenetetrahydrofolate + Ammonia + CO2 + NADH + H+ (R01221, EC 1.4.1.27). Catalysed by glycine cleavage system P protein (glycine dehydrogenase): gcvP (KUM_1287); dihydrolipoyl dehydrogenase: lpdA (KUM_0115), odhL (KUM_0463); glycine cleavage system T protein (aminomethyltransferase): gcvT (KUM_1289); glycine cleavage system H protein: gcvH (KUM_1288).
  Demethylmenaquinol <=> Menaquinol. Demethylmenaquinol + S-Adenosyl-L-methionine <=> Menaquinol + S-Adenosyl-L-homocysteine (R09736, EC 2.1.1.163). Catalysed by demethylmenaquinone methyltransferase / 2-methoxy-6-polyprenyl-1,4-benzoquinol methylase: ubiE.
  D-Mannose 6-phosphate <=> D-Mannose 1-phosphate (R01818, EC 5.4.2.8). Catalysed by phosphomannomutase / phosphoglucomutase: KUM_1283.
  Anthraniloyl-CoA <=> 2-Methylquinolin-4-ol. Anthraniloyl-CoA + 2 Malonyl-CoA <=> 2-Methylquinolin-4-ol + 3 CO2 + 3 CoA (R12049, EC 2.3.1.-). Catalysed by acyl carrier protein: acpP (KUM_0567).
  L-Methionine <=> S-Adenosyl-L-methionine. Orthophosphate + Diphosphate + S-Adenosyl-L-methionine <=> ATP + L-Methionine + H2O (R00177, EC 2.5.1.6). Catalysed by S-adenosylmethionine synthetase: metK (KUM_1215).
  (R)-Pantoate + beta-Alanine <=> Pantothenate. ATP + (R)-Pantoate + beta-Alanine <=> AMP + Diphosphate + Pantothenate (R02473, EC 6.3.2.1). Catalysed by pantoate--beta-alanine ligase: panC (KUM_0760).
  dTDP-glucose <=> dTDP-4-oxo-6-deoxy-D-glucose. dTDP-glucose <=> dTDP-4-oxo-6-deoxy-D-glucose + H2O (R06513, EC 4.2.1.46). Catalysed by dTDP-glucose 4,6-dehydratase: rfbB (KUM_0969).
  dTDP-4-dehydro-beta-L-rhamnose <=> dTDP-L-rhamnose. dTDP-L-rhamnose + NADP+ <=> dTDP-4-dehydro-beta-L-rhamnose + NADPH + H+ (R02777, EC 1.1.1.133). Catalysed by dTDP-4-dehydrorhamnose reductase: rmlD (KUM_1207).
  Prephenate <=> L-Arogenate. Oxaloacetate + L-Arogenate <=> L-Aspartate + Prephenate (R01731, EC 2.6.1.57). Catalysed by aromatic-amino-acid transaminase: tyrB.
  L-Arogenate <=> L-Phenylalanine. L-Arogenate <=> L-Phenylalanine + H2O + CO2 (R00691, EC 4.2.1.51). Catalysed by chorismate mutase / prephenate dehydratase: pheA.
  trans,trans-Farnesyl diphosphate <=> di-trans,poly-cis-Undecaprenyl diphosphate. trans,trans-Farnesyl diphosphate + 8 Isopentenyl diphosphate <=> di-trans,poly-cis-Undecaprenyl diphosphate + 8 Diphosphate (R06447, EC 2.5.1.31). Catalysed by undecaprenyl diphosphate synthase: uppS (KUM_0100).
  trans,trans-Farnesyl diphosphate <=> all-trans-Octaprenyl diphosphate. trans,trans-Farnesyl diphosphate + 5 Isopentenyl diphosphate <=> all-trans-Octaprenyl diphosphate + 5 Diphosphate (R09248, EC 2.5.1.90). Catalysed by octaprenyl-diphosphate synthase: ispB (KUM_1356).
